Lactobacillus paracasei subsp. paracasei Lpp126 (Tjmoutinho/Lactobacillus): Glycerophospholipid metabolism
Organism: Lacticaseibacillus paracasei subsp. paracasei Lpp126
7 reactions and 9 genes.
The model file names no subsystems; reactions are grouped by the subsystem or pathway that their identifiers have in BiGG, VMH, KEGG or MetaCyc, so a group may be only a fragment of its pathway.

reaction | equation | compartment | EC | gene rule | PMID
rxn00758_c: sn-Glycero-3-phosphocholine glycerophosphohydrolase | H2O + Glycerophosphocholine -> H+ + Glycerol-3-phosphate + Choline | cytosol | 3.1.4.2, 3.1.4.46 | 1256206_._3_._peg_._2513 or 1256206_._3_._peg_._2594 or 1256206_._3_._peg_._2670 or 1256206_._3_._peg_._2671 or 1256206_._3_._peg_._552 or 1256206_._3_._peg_._553 | -
rxn00612_c: sn-Glycerol-3-phosphate:NADP+ 2-oxidoreductase | NADP + Glycerol-3-phosphate <-> NADPH + H+ + Glycerone-phosphate | cytosol | 1.1.1.94 | 1256206_._3_._peg_._1196 or 1256206_._3_._peg_._1196 | -
rxn00611_c: sn-Glycerol-3-phosphate:NAD+ 2-oxidoreductase | NAD + Glycerol-3-phosphate <-> NADH + H+ + Glycerone-phosphate | cytosol | 1.1.1.8, 1.1.1.94 | 1256206_._3_._peg_._1196 or 1256206_._3_._peg_._1196 | -
rxn05919_c: Acyl-CoA:glycerone-phosphate O-acyltransferase | Glycerone-phosphate + Acyl-CoA <-> CoA + Acylglycerone phosphate | cytosol | 2.3.1.42 | 1256206_._3_._peg_._1037 | -
rxn00621_c: CTP:sn-glycerol-3-phosphate cytidylyltransferase | CTP + Glycerol-3-phosphate -> PPi + CDPglycerol | cytosol | 2.7.7.39 | - | -
rxn01073_c: sn-Glycero-3-phosphoethanolamine glycerophosphohydrolase | H2O + Glycerophosphoethanolamine -> H+ + Glycerol-3-phosphate + Aminoethanol | cytosol | 3.1.4.2, 3.1.4.46 | 1256206_._3_._peg_._2513 or 1256206_._3_._peg_._2594 or 1256206_._3_._peg_._2670 or 1256206_._3_._peg_._2671 or 1256206_._3_._peg_._552 or 1256206_._3_._peg_._553 | -
rxn00539_c: ethanolamine ammonia-lyase (acetaldehyde-forming) | Aminoethanol -> NH3 + Acetaldehyde | cytosol | 4.3.1.7 | 1256206_._3_._peg_._2816 | -